Squalene and cholesterol synthesis in Enterococcus faecalis E1
Subsystem of AGORA2 Enterococcus faecalis E1, a genome-scale metabolic model of Enterococcus faecalis E1, version 2.01. It holds 5 reactions and 5 genes.

1. Hydroxymethylglutaryl CoA synthase, EC 2.3.3.10
   CoA + H+ + Hydroxymethylglutaryl-CoA <=> Acetoacetyl-CoA + Acetyl-CoA + H2O  (cytosol)
   Genes: UO5_RS10925
   MetaNetX MNXR100660

2. Mevalonate Kinase (ATP) Cytosol
   ATP + (R)-mevalonate => (R)-5-phosphonatomevalonate(3-) + ADP + H+  (cytosol)
   Genes: UO5_RS08360
   MetaNetX MNXR3507

3. Phosphomevalonate Kinase, Cytosol
   (R)-5-phosphonatomevalonate(3-) + ATP => (R)-5-Diphosphomevalonate + ADP  (cytosol)
   Genes: UO5_RS08350
   MetaNetX MNXR69766

4. Diphosphomevalonate Decarboxylase, Cytosol
   (R)-5-Diphosphomevalonate + ATP => ADP + CO2 + Isopentenyl diphosphate + phosphate  (cytosol)
   Genes: UO5_RS08355
   MetaNetX MNXR68753

5. Isopentenyl-Diphosphate D-Isomerase, EC 5.3.3.2
   Isopentenyl diphosphate <=> Dimethylallyl diphosphate  (cytosol)
   Genes: UO5_RS08345
   Rhea 23287; KEGG R01123; MetaNetX MNXR100796

Genes: UO5_RS08355, UO5_RS10925, UO5_RS08345, UO5_RS08360, UO5_RS08350